Generated by homology with MetaCyc database (JunGeng/Microbiota-D3): mevalonate pathway III (archaea)
Organism: Granulicatella elegans ATCC 700633
3 reactions and 2 genes.

reaction | equation | compartment | EC | gene rule | PMID
isopentenyl-diphosphate Delta-isomerase;isopentenyl-diphosphate delta-isomerase;isopentenyl diphosphate isomerase;isopentenyl pyrophosphate isomerase;IPP isomerase | isopentenyl diphosphate <-> dimethylallyl diphosphate | system | 5.3.3.2 | WP_006703189.1 | -
acetyl-CoA C-acetyltransferase;acetoacetyl-CoA thiolase;acetyl-CoA acetyltransferase;acetoacetyl-CoA beta-ketothiolase | 2 acetyl-CoA <-> acetoacetyl-CoA + CoA | system | 2.3.1.9 | WP_006702791.1 | -
3-hydroxy-3-methylglutaryl-CoA reductase;3-hydroxy-3-methylglutaryl coenzyme A reductase;3-hydroxy-3-methylglutaryl-coenzyme A reductase;hydroxymethylglutaryl-CoA reductase;3-hydroxy-3methylglutary-CoA reductase | CoA + (R)-mevalonate + 2 NADP+ <-> (S)-3-hydroxy-3-methylglutaryl-CoA + 2 NADPH + 2 H+ | system | 1.1.1.34 | WP_006702791.1 | -